Pathway: O-Antigen nucleotide sugar biosynthesis - Paenarthrobacter sp. NyZ202
KEGG pathway pany00541
Organism: Paenarthrobacter sp. NyZ202 (Prokaryotes > Bacteria > Actinomycetota > Paenarthrobacter)
Derived from the reference map by orthology, which does not show that the pathway is active here.
Only part of this genome's gene assignments is listed here.
Class: Metabolism > Glycan biosynthesis and metabolism

## GDP-DDmanHep biosynthesis, sedoheptulose-7P => GDP-DDmanHep (module M01028, partly present)
1. Sedoheptulose 7-phosphate <=> D-glycero-alpha-D-manno-Heptose 7-phosphate (R09769, EC 5.3.1.28). Catalysed by D-sedoheptulose 7-phosphate isomerase: ACPFL9_00570.
2. D-glycero-alpha-D-manno-Heptose 7-phosphate => D-glycero-alpha-D-manno-Heptose 1,7-bisphosphate. Reaction R09770.
3. D-glycero-alpha-D-manno-Heptose 1,7-bisphosphate => D-glycero-alpha-D-manno-Heptose 1-phosphate. D-glycero-alpha-D-manno-Heptose 1,7-bisphosphate + H2O <=> D-glycero-alpha-D-manno-Heptose 1-phosphate + Orthophosphate (R09771, EC 3.1.3.83). Catalysed by D-glycero-D-manno-heptose 1,7-bisphosphate phosphatase: ACPFL9_00550.
4. D-glycero-alpha-D-manno-Heptose 1-phosphate => GDP-D-glycero-alpha-D-manno-heptose. Reaction R09772.

## Further reactions
- Sedoheptulose 7-phosphate <=> D-glycero-beta-D-manno-Heptose 7-phosphate (R05645, EC 5.3.1.28). Catalysed by D-sedoheptulose 7-phosphate isomerase: ACPFL9_00570.
- D-glycero-beta-D-manno-Heptose 1,7-bisphosphate => D-glycero-beta-D-manno-Heptose 1-phosphate. D-glycero-beta-D-manno-Heptose 1,7-bisphosphate + H2O <=> D-glycero-beta-D-manno-Heptose 1-phosphate + Orthophosphate (R05647, EC 3.1.3.82). Catalysed by D-glycero-D-manno-heptose 1,7-bisphosphate phosphatase: ACPFL9_00550.
- dTDP-glucose => dTDP-4-oxo-6-deoxy-D-glucose. dTDP-glucose <=> dTDP-4-oxo-6-deoxy-D-glucose + H2O (R06513, EC 4.2.1.46). Catalysed by dTDP-glucose 4,6-dehydratase: rfbB (ACPFL9_11195).
- UDP-N-acetyl-alpha-D-glucosamine <=> UDP-N-acetyl-D-mannosamine (R00420, EC 5.1.3.14). Catalysed by UDP-N-acetylglucosamine 2-epimerase (non-hydrolysing): wecB (ACPFL9_15910).
- D-Glucose 1-phosphate <=> UDP-glucose. UTP + D-Glucose 1-phosphate <=> Diphosphate + UDP-glucose (R00289, EC 2.7.7.9). Catalysed by UTP--glucose-1-phosphate uridylyltransferase: galU (ACPFL9_14560).
- N-Acetyl-alpha-D-glucosamine 1-phosphate => UDP-N-acetyl-alpha-D-glucosamine. UTP + N-Acetyl-alpha-D-glucosamine 1-phosphate <=> Diphosphate + UDP-N-acetyl-alpha-D-glucosamine (R00416, EC 2.7.7.23). Catalysed by bifunctional UDP-N-acetylglucosamine pyrophosphorylase / glucosamine-1-phosphate N-acetyltransferase: glmU (ACPFL9_06695).

## Modules complete in this genome
- dTDP-L-Rha biosynthesis, Glc-1P => dTDP-L-Rha (M00793)
- UDP-ManNAcA biosynthesis, UDP-GlcNAc => UDP-ManNAcA (M01014)
